One subsystem of blankName (SysBioChalmers/Yarrowia_Multifactor), a genome-scale metabolic model of Yarrowia lipolytica CLIB122: 18 reactions and 11 genes.

1. deoxyribokinase
   ATP + 2-deoxy-D-ribose + 0.192516 prot_Q6CEK6 => H+_p+1 + ADP + 2-deoxy-D-ribose 5-phosphate  (cytoplasm)
   Genes: YALI0B14927g

2. glucose 6-phosphate dehydrogenase
   D-glucose 6-phosphate + NADP(+) + 0.190435 prot_Q6C4Y7 => H+_p+1 + 6-O-phosphono-D-glucono-1,5-lactone + NADPH  (cytoplasm)
   Genes: YALI0E22649g

3. 6-phosphogluconolactonase
   6-O-phosphono-D-glucono-1,5-lactone + H2O + 0.527386 prot_Q6CBG4 => H+_p+1 + 6-phospho-D-gluconate  (cytoplasm)
   Genes: YALI0C19085g

4. phosphogluconate dehydrogenase
   6-phospho-D-gluconate + NADP(+) + 0.203908 prot_Q6CEH4 => NADPH + CO2 + D-ribulose 5-phosphate  (cytoplasm)
   Genes: YALI0B15598g

5. ribose-5-phosphate isomerase
   D-ribulose 5-phosphate + 0.000182379 prot_Q6CFH4 => ribose-5-phosphate  (cytoplasm)
   Genes: YALI0B06941g

6. transketolase 1
   ribose-5-phosphate + D-xylulose 5-phosphate + 0.373467 prot_Q6C6T4 => glyceraldehyde 3-phosphate + sedoheptulose 7-phosphate  (cytoplasm)
   Genes: YALI0E06479g

7. transaldolase
   glyceraldehyde 3-phosphate + sedoheptulose 7-phosphate + 0.763226 prot_Q6C1K2 => D-erythrose 4-phosphate + D-fructose 6-phosphate  (cytoplasm)
   Genes: YALI0F15587g

8. transaldolase (reversible)
   D-erythrose 4-phosphate + D-fructose 6-phosphate + 0.433273 prot_Q6C1K2 => glyceraldehyde 3-phosphate + sedoheptulose 7-phosphate  (cytoplasm)
   Genes: YALI0F15587g

9. transketolase 1 (reversible)
   glyceraldehyde 3-phosphate + sedoheptulose 7-phosphate + 0.870483 prot_Q6C6T4 => ribose-5-phosphate + D-xylulose 5-phosphate  (cytoplasm)
   Genes: YALI0E06479g

10. ribose-5-phosphate isomerase (reversible)
   ribose-5-phosphate + 0.463293 prot_Q6CFH4 => D-ribulose 5-phosphate  (cytoplasm)
   Genes: YALI0B06941g

11. ribulose 5-phosphate 3-epimerase
   D-ribulose 5-phosphate + 0.00581261 prot_Q6CC71 => D-xylulose 5-phosphate  (cytoplasm)
   Genes: YALI0C11880g

12. transketolase 2
   D-erythrose 4-phosphate + D-xylulose 5-phosphate + 1.44809 prot_Q6C6T4 => D-fructose 6-phosphate + glyceraldehyde 3-phosphate  (cytoplasm)
   Genes: YALI0E06479g

13. transketolase 2 (reversible)
   D-fructose 6-phosphate + glyceraldehyde 3-phosphate + 0.870483 prot_Q6C6T4 => D-erythrose 4-phosphate + D-xylulose 5-phosphate  (cytoplasm)
   Genes: YALI0E06479g

14. ribulose 5-phosphate 3-epimerase (reversible)
   D-xylulose 5-phosphate + 0.00581261 prot_Q6CC71 => D-ribulose 5-phosphate  (cytoplasm)
   Genes: YALI0C11880g

15. phosphofructokinase (s7p)
   ATP + sedoheptulose 7-phosphate + 0.0807291 prot_P59680 => H+_p+1 + ADP + sedoheptulose 1,7-bisphosphate  (cytoplasm)
   Genes: YALI0D16357g

16. 6-phosphogluconolactonase
   6-O-phosphono-D-glucono-1,5-lactone + H2O + 0.467351 prot_Q6C682 => H+_p+1 + 6-phospho-D-gluconate  (cytoplasm)
   Genes: YALI0E11671g

17. ribokinase
   ATP + D-ribose + 0.0382864 prot_Q6CEK6 => H+_p+1 + ADP + ribose-5-phosphate  (cytoplasm)
   Genes: YALI0B14927g

18. ATP:D-Gluconate 6-phosphotransferase
   ATP + D-gluconate + 0.141738 prot_Q6CAJ1 => H+_p+1 + ADP + 6-phospho-D-gluconate  (cytoplasm)
   Genes: YALI0D02321g

Subsystem: Pentose phosphate pathway